One subsystem of AGORA2 Salmonella enterica subsp enterica serovar Montevideo str CT 02035320, a genome-scale metabolic model of Salmonella enterica subsp enterica serovar Montevideo str CT 02035320, version 2.01: 1074 reactions (part 5 of 6).

reaction | equation | compartment | EC | gene rule | PMID
Mn2+ diffusion extracellular to periplasm | Mn2+ [extracellular space] <-> Mn2+ [periplasm] | several | - | - | -
manganese transport via ABC system, periplasmatic | ATP [cytosol] + H2O [cytosol] + Mn2+ [periplasm] -> ADP [cytosol] + H+ [cytosol] + Mn2+ [cytosol] + phosphate [cytosol] | several | - | - | -
manganese transport in via proton symport, periplasmatic | H+ [periplasm] + Mn2+ [periplasm] -> H+ [cytosol] + Mn2+ [cytosol] | several | - | - | -
D-Mannitol diffusion extracellular to periplasm | D-Mannitol [extracellular space] <-> D-Mannitol [periplasm] | several | - | - | -
mannitol transport via PEP:Pyr PTS, periplasmatic | D-Mannitol [periplasm] + Phosphoenolpyruvate [cytosol] -> D-Mannitol 1-phosphate [cytosol] + Pyruvate [cytosol] | several | - | - | -
Morphine 3-Glucuronide diffusion extracellular to periplasm | Morphine 3-Glucuronide [extracellular space] <-> Morphine 3-Glucuronide [periplasm] | several | - | - | -
Glucuronate transport in via proton symport Morphine 3-Glucuronide, periplasmatic | H+ [periplasm] + Morphine 3-Glucuronide [periplasm] -> H+ [cytosol] + Morphine 3-Glucuronide [cytosol] | several | - | - | -
Morphine 6-Glucuronide diffusion extracellular to periplasm | Morphine 6-Glucuronide [extracellular space] <-> Morphine 6-Glucuronide [periplasm] | several | - | - | -
Glucuronate transport in via proton symport Morphine 6-Glucuronide, periplasmatic | H+ [periplasm] + Morphine 6-Glucuronide [periplasm] -> H+ [cytosol] + Morphine 6-Glucuronide [cytosol] | several | - | - | -
beta-glucuronidase reaction product export Morphine, periplasmatic | Morphine [cytosol] -> Morphine [periplasm] | several | - | - | -
Morphine diffusion extracellular to periplasm | Morphine [extracellular space] <-> Morphine [periplasm] | several | - | - | -
Metronidazole Beta-D-Glucuronide diffusion extracellular to periplasm | Metronidazole Beta-D-Glucuronide [extracellular space] <-> Metronidazole Beta-D-Glucuronide [periplasm] | several | - | - | -
Glucuronate transport in via proton symport Metronidazole Beta-D-Glucuronide, periplasmatic | H+ [periplasm] + Metronidazole Beta-D-Glucuronide [periplasm] -> H+ [cytosol] + Metronidazole Beta-D-Glucuronide [cytosol] | several | - | - | -
beta-glucuronidase reaction product export Metronidazole, periplasmatic | Metronidazole [cytosol] -> Metronidazole [periplasm] | several | - | - | -
Metronidazole diffusion extracellular to periplasm | Metronidazole [extracellular space] <-> Metronidazole [periplasm] | several | - | - | -
Sodium diffusion extracellular to periplasm | Sodium [extracellular space] <-> Sodium [periplasm] | several | - | - | -
sodium transport out via proton antiport, periplasmatic | H+ [periplasm] + Sodium [cytosol] -> H+ [cytosol] + Sodium [periplasm] | several | - | - | -
Nitrosochloramphenicol diffusion extracellular to periplasm | Nitrosochloramphenicol [extracellular space] <-> Nitrosochloramphenicol [periplasm] | several | - | - | -
Transport of Ammonium ion, periplasmatic | Ammonium [periplasm] <-> Ammonium [cytosol] | several | - | - | -
Ammonium diffusion extracellular to periplasm | Ammonium [extracellular space] <-> Ammonium [periplasm] | several | - | - | -
nickel diffusion extracellular to periplasm | nickel [extracellular space] <-> nickel [periplasm] | several | - | - | -
nickel transport via ABC system, periplasmatic | ATP [cytosol] + H2O [cytosol] + nickel [periplasm] -> ADP [cytosol] + H+ [cytosol] + nickel [cytosol] + phosphate [cytosol] | several | - | - | -
NMN diffusion extracellular to periplasm | NMN [extracellular space] <-> NMN [periplasm] | several | - | - | -
NMN permease, periplasmatic | NMN [periplasm] -> NMN [cytosol] | several | - | - | -
Nitrite diffusion extracellular to periplasm | Nitrite [extracellular space] <-> Nitrite [periplasm] | several | - | - | -
nitrite transport in via proton symport, irreversible, periplasmatic | H+ [periplasm] + Nitrite [periplasm] -> H+ [cytosol] + Nitrite [cytosol] | several | - | - | -
nitrate transport in via nitrite antiport, periplasmatic | Nitrite [cytosol] + Nitrate [periplasm] -> Nitrite [periplasm] + Nitrate [cytosol] | several | - | - | -
Nitrate diffusion extracellular to periplasm | Nitrate [extracellular space] <-> Nitrate [periplasm] | several | - | - | -
nitrate transport in via proton symport, periplasmatic | H+ [periplasm] + Nitrate [periplasm] -> H+ [cytosol] + Nitrate [cytosol] | several | - | - | -
Nisoldipine (M5) Glucuronide diffusion extracellular to periplasm | Nisoldipine (M5) Glucuronide [extracellular space] <-> Nisoldipine (M5) Glucuronide [periplasm] | several | - | - | -
Glucuronate transport in via proton symport Nisoldipine (M5) Glucuronide, periplasmatic | H+ [periplasm] + Nisoldipine (M5) Glucuronide [periplasm] -> H+ [cytosol] + Nisoldipine (M5) Glucuronide [cytosol] | several | - | - | -
beta-glucuronidase reaction product export Nisoldipine (M5), periplasmatic | Nisoldipine (M5) [cytosol] -> Nisoldipine (M5) [periplasm] | several | - | - | -
Nisoldipine (M5) diffusion extracellular to periplasm | Nisoldipine (M5) [extracellular space] <-> Nisoldipine (M5) [periplasm] | several | - | - | -
Norverapamil Glucuronide diffusion extracellular to periplasm | Norverapamil Glucuronide [extracellular space] <-> Norverapamil Glucuronide [periplasm] | several | - | - | -
Glucuronate transport in via proton symport Norverapamil Glucuronide, periplasmatic | H+ [periplasm] + Norverapamil Glucuronide [periplasm] -> H+ [cytosol] + Norverapamil Glucuronide [cytosol] | several | - | - | -
Norverapamil diffusion extracellular to periplasm | Norverapamil [extracellular space] <-> Norverapamil [periplasm] | several | - | - | -
Nitrazepam, Benzalin, Neozepam diffusion extracellular to periplasm | Nitrazepam, Benzalin, Neozepam [extracellular space] <-> Nitrazepam, Benzalin, Neozepam [periplasm] | several | - | - | -
N-Hydroxylated Phenacetin Glucuronide diffusion extracellular to periplasm | N-Hydroxylated Phenacetin Glucuronide [extracellular space] <-> N-Hydroxylated Phenacetin Glucuronide [periplasm] | several | - | - | -
Glucuronate transport in via proton symport N-Hydroxylated Phenacetin Glucuronide, periplasmatic | N-Hydroxylated Phenacetin Glucuronide [periplasm] + H+ [periplasm] -> N-Hydroxylated Phenacetin Glucuronide [cytosol] + H+ [cytosol] | several | - | - | -
beta-glucuronidase reaction product export N-Hydroxylated Phenacetin, periplasmatic | N-Hydroxylated Phenacetin [cytosol] -> N-Hydroxylated Phenacetin [periplasm] | several | - | - | -
N-Hydroxylated Phenacetin diffusion extracellular to periplasm | N-Hydroxylated Phenacetin [extracellular space] <-> N-Hydroxylated Phenacetin [periplasm] | several | - | - | -
O2 transport in via diffusion, periplasmatic | O2 [periplasm] -> O2 [cytosol] | several | - | - | -
O2 diffusion extracellular to periplasm | O2 [extracellular space] <-> O2 [periplasm] | several | - | - | -
Oxaloacetate diffusion extracellular to periplasm | Oxaloacetate [extracellular space] <-> Oxaloacetate [periplasm] | several | 5.3.2.2 | - | -
Oxaloacetate transport in via proton symport reversible, periplasmatic | H+ [periplasm] + Oxaloacetate [periplasm] <-> H+ [cytosol] + Oxaloacetate [cytosol] | several | - | - | -
octadecanoate (n-C18:0) diffusion extracellular to periplasm | octadecanoate (n-C18:0) [extracellular space] <-> octadecanoate (n-C18:0) [periplasm] | several | - | - | -
Octadecanoate transport via proton symport, periplasmatic | H+ [periplasm] + octadecanoate (n-C18:0) [periplasm] -> H+ [cytosol] + octadecanoate (n-C18:0) [cytosol] | several | - | - | -
O-Desmethylepigalantamine Glucuronide diffusion extracellular to periplasm | O-Desmethylepigalantamine Glucuronide [extracellular space] <-> O-Desmethylepigalantamine Glucuronide [periplasm] | several | - | - | -
Glucuronate transport in via proton symport O-Desmethylepigalantamine Glucuronide, periplasmatic | H+ [periplasm] + O-Desmethylepigalantamine Glucuronide [periplasm] -> H+ [cytosol] + O-Desmethylepigalantamine Glucuronide [cytosol] | several | - | - | -
beta-glucuronidase reaction product export O-Desmethylepigalantamine, periplasmatic | O-Desmethylepigalantamine [cytosol] -> O-Desmethylepigalantamine [periplasm] | several | - | - | -
O-Desmethylepigalantamine diffusion extracellular to periplasm | O-Desmethylepigalantamine [extracellular space] <-> O-Desmethylepigalantamine [periplasm] | several | - | - | -
O-Desmethylgalantamine Glucuronide diffusion extracellular to periplasm | O-Desmethylgalantamine Glucuronide [extracellular space] <-> O-Desmethylgalantamine Glucuronide [periplasm] | several | - | - | -
Glucuronate transport in via proton symport O-Desmethylgalantamine Glucuronide, periplasmatic | H+ [periplasm] + O-Desmethylgalantamine Glucuronide [periplasm] -> H+ [cytosol] + O-Desmethylgalantamine Glucuronide [cytosol] | several | - | - | -
beta-glucuronidase reaction product export O-Desmethylgalantamine, periplasmatic | O-Desmethylgalantamine [cytosol] -> O-Desmethylgalantamine [periplasm] | several | - | - | -
O-Desmethylgalantamine diffusion extracellular to periplasm | O-Desmethylgalantamine [extracellular space] <-> O-Desmethylgalantamine [periplasm] | several | - | - | -
Etravarine Monohydroxylated Glucuronide (M7) diffusion extracellular to periplasm | Etravarine Monohydroxylated Glucuronide (M7) [extracellular space] <-> Etravarine Monohydroxylated Glucuronide (M7) [periplasm] | several | - | - | -
Glucuronate transport in via proton symport Etravarine Monohydroxylated Glucuronide (M7), periplasmatic | H+ [periplasm] + Etravarine Monohydroxylated Glucuronide (M7) [periplasm] -> H+ [cytosol] + Etravarine Monohydroxylated Glucuronide (M7) [cytosol] | several | - | - | -
beta-glucuronidase reaction product export Etravarine Monohydroxylated (M1  M2  M3), periplasmatic | Etravarine Monohydroxylated (M1, M2, M3) [cytosol] -> Etravarine Monohydroxylated (M1, M2, M3) [periplasm] | several | - | - | -
Etravarine Monohydroxylated (M1, M2, M3) diffusion extracellular to periplasm | Etravarine Monohydroxylated (M1, M2, M3) [extracellular space] <-> Etravarine Monohydroxylated (M1, M2, M3) [periplasm] | several | - | - | -
Phenobarbital O-Glucuronide diffusion extracellular to periplasm | Phenobarbital O-Glucuronide [extracellular space] <-> Phenobarbital O-Glucuronide [periplasm] | several | - | - | -
Glucuronate transport in via proton symport Phenobarbital O-Glucuronide, periplasmatic | H+ [periplasm] + Phenobarbital O-Glucuronide [periplasm] -> H+ [cytosol] + Phenobarbital O-Glucuronide [cytosol] | several | - | - | -
beta-glucuronidase reaction product export P-Hydroxyphenobarbital, periplasmatic | P-Hydroxyphenobarbital [cytosol] -> P-Hydroxyphenobarbital [periplasm] | several | - | - | -
P-Hydroxyphenobarbital diffusion extracellular to periplasm | P-Hydroxyphenobarbital [extracellular space] <-> P-Hydroxyphenobarbital [periplasm] | several | - | - | -
Oxalate secretion by diffusion, periplasmatic | oxalate(2-) [cytosol] -> oxalate(2-) [periplasm] | several | - | - | -
oxalate(2-) diffusion extracellular to periplasm | oxalate(2-) [extracellular space] <-> oxalate(2-) [periplasm] | several | - | - | -
Lead diffusion extracellular to periplasm | Lead [extracellular space] <-> Lead [periplasm] | several | - | - | -
Lead (Pb+2) ABC transporter, periplasmatic | ATP [cytosol] + H2O [cytosol] + Lead [cytosol] -> ADP [cytosol] + H+ [cytosol] + Lead [periplasm] + phosphate [cytosol] | several | - | - | -
p-Cresol diffusion extracellular to periplasm | p-Cresol [extracellular space] <-> p-Cresol [periplasm] | several | - | - | -
p-cresol transport via proton symport, periplasmatic | H+ [periplasm] + p-Cresol [periplasm] <-> H+ [cytosol] + p-Cresol [cytosol] | several | - | - | -
Protoheme diffusion extracellular to periplasm | Protoheme [extracellular space] <-> Protoheme [periplasm] | several | - | - | -
Heme transport via ABC system, periplasmatic | ATP [cytosol] + H2O [cytosol] + Protoheme [periplasm] -> ADP [cytosol] + H+ [cytosol] + Protoheme [cytosol] + phosphate [cytosol] | several | - | - | -
L-phenylalanine diffusion extracellular to periplasm | L-phenylalanine [extracellular space] <-> L-phenylalanine [periplasm] | several | - | - | -
L-phenylalanine transport via proton symport, periplasmatic | H+ [periplasm] + L-phenylalanine [periplasm] -> H+ [cytosol] + L-phenylalanine [cytosol] | several | - | - | -
Transport of L-Phenylalanine  via Diffusion, periplasmatic | L-phenylalanine [periplasm] <-> L-phenylalanine [cytosol] | several | - | - | -
3-(3-Hydroxyphenyl)Propionate Glucuronide diffusion extracellular to periplasm | 3-(3-Hydroxyphenyl)Propionate Glucuronide [extracellular space] <-> 3-(3-Hydroxyphenyl)Propionate Glucuronide [periplasm] | several | - | - | -
Glucuronate transport in via proton symport 3-(3-Hydroxyphenyl)Propionate Glucuronide, periplasmatic | H+ [periplasm] + 3-(3-Hydroxyphenyl)Propionate Glucuronide [periplasm] -> H+ [cytosol] + 3-(3-Hydroxyphenyl)Propionate Glucuronide [cytosol] | several | - | - | -
beta-glucuronidase reaction product export 3-(3-hydroxyphenyl)propionate, periplasmatic | p-hydroxyphenylpropionic acid [cytosol] -> p-hydroxyphenylpropionic acid [periplasm] | several | - | - | -
p-hydroxyphenylpropionic acid diffusion extracellular to periplasm | p-hydroxyphenylpropionic acid [extracellular space] <-> p-hydroxyphenylpropionic acid [periplasm] | several | - | - | -
Phenacetin Glucuronide diffusion extracellular to periplasm | Phenacetin Glucuronide [extracellular space] <-> Phenacetin Glucuronide [periplasm] | several | - | - | -
Glucuronate transport in via proton symport Phenacetin Glucuronide, periplasmatic | H+ [periplasm] + Phenacetin Glucuronide [periplasm] -> H+ [cytosol] + Phenacetin Glucuronide [cytosol] | several | - | - | -
Pimelate diffusion extracellular to periplasm | Pimelate [extracellular space] <-> Pimelate [periplasm] | several | - | - | -
pimelate transport via diffusion, reversible, periplasmatic | Pimelate [periplasm] <-> Pimelate [cytosol] | several | - | - | -
phosphate transport via ABC system, periplasmatic | ATP [cytosol] + H2O [cytosol] + phosphate [periplasm] -> ADP [cytosol] + H+ [cytosol] + 2 phosphate [cytosol] | several | - | - | -
PIt6b irreversible, periplasmatic | H+ [periplasm] + phosphate [periplasm] -> H+ [cytosol] + phosphate [cytosol] | several | - | - | -
PIt7ir, periplasmatic | 3 Sodium [periplasm] + phosphate [periplasm] -> 3 Sodium [cytosol] + phosphate [cytosol] | several | - | - | -
hydrogenphosphate diffusion extracellular to periplasm | phosphate [extracellular space] <-> phosphate [periplasm] | several | - | - | -
(R)-Pantothenate diffusion extracellular to periplasm | (R)-Pantothenate [extracellular space] <-> (R)-Pantothenate [periplasm] | several | - | - | -
Pantothenate sodium symporter, periplasmatic | Sodium [periplasm] + (R)-Pantothenate [periplasm] -> Sodium [cytosol] + (R)-Pantothenate [cytosol] | several | - | - | -
Propionate transport via proton symport reversible, periplasmatic | H+ [cytosol] + Propionate [cytosol] <-> H+ [periplasm] + Propionate [periplasm] | several | - | - | -
propionate diffusion extracellular to periplasm | Propionate [extracellular space] <-> Propionate [periplasm] | several | - | - | -
Diphosphate export via proton symport, periplasmatic | H+ [cytosol] + Diphosphate [cytosol] -> H+ [periplasm] + Diphosphate [periplasm] | several | - | - | -
Diphosphate diffusion extracellular to periplasm | Diphosphate [extracellular space] <-> Diphosphate [periplasm] | several | - | - | -
Phenylpropanoate diffusion extracellular to periplasm | Phenylpropanoate [extracellular space] <-> Phenylpropanoate [periplasm] | several | - | - | -
3-phenylpropionate transport via proton symport, reversible, periplasmatic | H+ [periplasm] + Phenylpropanoate [periplasm] <-> H+ [cytosol] + Phenylpropanoate [cytosol] | several | - | - | -
Probenecid Acyl Beta-D-Glucuronide diffusion extracellular to periplasm | Probenecid Acyl Beta-D-Glucuronide [extracellular space] <-> Probenecid Acyl Beta-D-Glucuronide [periplasm] | several | - | - | -
Glucuronate transport in via proton symport Probenecid Acyl Beta-D-Glucuronide, periplasmatic | H+ [periplasm] + Probenecid Acyl Beta-D-Glucuronide [periplasm] -> H+ [cytosol] + Probenecid Acyl Beta-D-Glucuronide [cytosol] | several | - | - | -
beta-glucuronidase reaction product export Probenecid, periplasmatic | Probenecid [cytosol] -> Probenecid [periplasm] | several | - | - | -
Probenecid diffusion extracellular to periplasm | Probenecid [extracellular space] <-> Probenecid [periplasm] | several | - | - | -
Prontosil Glucuronide diffusion extracellular to periplasm | Prontosil Glucuronide [extracellular space] <-> Prontosil Glucuronide [periplasm] | several | - | - | -
Glucuronate transport in via proton symport Prontosil Glucuronide, periplasmatic | H+ [periplasm] + Prontosil Glucuronide [periplasm] -> H+ [cytosol] + Prontosil Glucuronide [cytosol] | several | - | - | -
beta-glucuronidase reaction product export Prontosil, periplasmatic | Prontosil [cytosol] -> Prontosil [periplasm] | several | - | - | -
Prontosil diffusion extracellular to periplasm | Prontosil [extracellular space] <-> Prontosil [periplasm] | several | - | - | -
Propranolol Glucuronide diffusion extracellular to periplasm | Propranolol Glucuronide [extracellular space] <-> Propranolol Glucuronide [periplasm] | several | - | - | -
Glucuronate transport in via proton symport Propranolol Glucuronide, periplasmatic | H+ [periplasm] + Propranolol Glucuronide [periplasm] -> H+ [cytosol] + Propranolol Glucuronide [cytosol] | several | - | - | -
beta-glucuronidase reaction product export Propranolol, periplasmatic | Propranolol [cytosol] -> Propranolol [periplasm] | several | - | - | -
Propranolol diffusion extracellular to periplasm | Propranolol [extracellular space] <-> Propranolol [periplasm] | several | - | - | -
L-proline diffusion extracellular to periplasm | L-proline [extracellular space] <-> L-proline [periplasm] | several | - | - | -
Transport of Proline via Pat4, periplasmatic | L-proline [periplasm] <-> L-proline [cytosol] | several | - | - | -
L-proline transport via ABC system, periplasmatic | ATP [cytosol] + H2O [cytosol] + L-proline [periplasm] -> ADP [cytosol] + H+ [cytosol] + phosphate [cytosol] + L-proline [cytosol] | several | - | - | -
L proline transport in via proton symport, periplasmatic | H+ [periplasm] + L-proline [periplasm] -> H+ [cytosol] + L-proline [cytosol] | several | - | - | -
Na+/Proline-L Symporter, periplasmatic | Sodium [periplasm] + L-proline [periplasm] -> Sodium [cytosol] + L-proline [cytosol] | several | - | - | -
Paroxetine Mii Glucuronide diffusion extracellular to periplasm | Paroxetine Mii Glucuronide [extracellular space] <-> Paroxetine Mii Glucuronide [periplasm] | several | - | - | -
Glucuronate transport in via proton symport Paroxetine Mii Glucuronide, periplasmatic | H+ [periplasm] + Paroxetine Mii Glucuronide [periplasm] -> H+ [cytosol] + Paroxetine Mii Glucuronide [cytosol] | several | - | - | -
beta-glucuronidase reaction product export Paroxetine Mii, periplasmatic | Paroxetine Mii [cytosol] -> Paroxetine Mii [periplasm] | several | - | - | -
Paroxetine Mii diffusion extracellular to periplasm | Paroxetine Mii [extracellular space] <-> Paroxetine Mii [periplasm] | several | - | - | -
Paroxetine Mi Glucuronide diffusion extracellular to periplasm | Paroxetine Mi Glucuronide [extracellular space] <-> Paroxetine Mi Glucuronide [periplasm] | several | - | - | -
Glucuronate transport in via proton symport Paroxetine Mi Glucuronide, periplasmatic | H+ [periplasm] + Paroxetine Mi Glucuronide [periplasm] -> H+ [cytosol] + Paroxetine Mi Glucuronide [cytosol] | several | - | - | -
beta-glucuronidase reaction product export Paroxetine Mi, periplasmatic | Paroxetine Mi [cytosol] -> Paroxetine Mi [periplasm] | several | - | - | -
Paroxetine Mi diffusion extracellular to periplasm | Paroxetine Mi [extracellular space] <-> Paroxetine Mi [periplasm] | several | - | - | -
Putrescine diffusion extracellular to periplasm | Putrescine [extracellular space] <-> Putrescine [periplasm] | several | - | - | -
Putrescine-ABC transport, periplasmatic | ATP [cytosol] + H2O [cytosol] + Putrescine [periplasm] -> ADP [cytosol] + H+ [cytosol] + phosphate [cytosol] + Putrescine [cytosol] | several | 3.6.3.31 | - | -
putrescine transport in via proton symport, periplasmatic | H+ [periplasm] + Putrescine [periplasm] -> H+ [cytosol] + Putrescine [cytosol] | several | - | - | -
pitavastatin-glucuronide diffusion extracellular to periplasm | pitavastatin-glucuronide [extracellular space] <-> pitavastatin-glucuronide [periplasm] | several | - | - | -
Glucuronate transport in via proton symport pitavastatin-glucuronide, periplasmatic | H+ [periplasm] + pitavastatin-glucuronide [periplasm] -> H+ [cytosol] + pitavastatin-glucuronide [cytosol] | several | - | - | -
beta-glucuronidase reaction product export pitavastatin, periplasmatic | pitavastatin [cytosol] -> pitavastatin [periplasm] | several | - | - | -
pitavastatin diffusion extracellular to periplasm | pitavastatin [extracellular space] <-> pitavastatin [periplasm] | several | - | - | -
pravastatin glucuronide diffusion extracellular to periplasm | pravastatin glucuronide [extracellular space] <-> pravastatin glucuronide [periplasm] | several | - | - | -
Glucuronate transport in via proton symport pravastatin glucuronide, periplasmatic | H+ [periplasm] + pravastatin glucuronide [periplasm] -> H+ [cytosol] + pravastatin glucuronide [cytosol] | several | - | - | -
beta-glucuronidase reaction product export pravastatin, periplasmatic | pravastatin [cytosol] -> pravastatin [periplasm] | several | - | - | -
pravastatin diffusion extracellular to periplasm | pravastatin [extracellular space] <-> pravastatin [periplasm] | several | - | - | -
pyruvate diffusion extracellular to periplasm | Pyruvate [extracellular space] <-> Pyruvate [periplasm] | several | - | - | -
Ubiquinone-8 diffusion extracellular to periplasm | Ubiquinone-8 [extracellular space] <-> Ubiquinone-8 [periplasm] | several | - | - | -
Lactam N-Glucuronide Of R406 diffusion extracellular to periplasm | Lactam N-Glucuronide Of R406 [extracellular space] <-> Lactam N-Glucuronide Of R406 [periplasm] | several | - | - | -
Glucuronate transport in via proton symport Lactam N-Glucuronide Of R406, periplasmatic | H+ [periplasm] + Lactam N-Glucuronide Of R406 [periplasm] -> H+ [cytosol] + Lactam N-Glucuronide Of R406 [cytosol] | several | - | - | -
beta-glucuronidase reaction product export R406, periplasmatic | R406 [cytosol] -> R406 [periplasm] | several | - | - | -
R406 diffusion extracellular to periplasm | R406 [extracellular space] <-> R406 [periplasm] | several | - | - | -
Glucuronide R529 diffusion extracellular to periplasm | Glucuronide R529 [extracellular space] <-> Glucuronide R529 [periplasm] | several | - | - | -
Glucuronate transport in via proton symport Glucuronide R529, periplasmatic | H+ [periplasm] + Glucuronide R529 [periplasm] -> H+ [cytosol] + Glucuronide R529 [cytosol] | several | - | - | -
beta-glucuronidase reaction product export R529, periplasmatic | R529 [cytosol] -> R529 [periplasm] | several | - | - | -
R529 diffusion extracellular to periplasm | R529 [extracellular space] <-> R529 [periplasm] | several | - | - | -
regorafenib-N-?î?Ö-glucuronide diffusion extracellular to periplasm | regorafenib-N-ß-glucuronide [extracellular space] <-> regorafenib-N-ß-glucuronide [periplasm] | several | - | - | -
Glucuronate transport in via proton symport regorafenib-glucuronide, periplasmatic | H+ [periplasm] + regorafenib-N-ß-glucuronide [periplasm] -> H+ [cytosol] + regorafenib-N-ß-glucuronide [cytosol] | several | - | - | -
beta-glucuronidase reaction product export regorafenib, periplasmatic | Regorafenib [cytosol] -> Regorafenib [periplasm] | several | - | - | -
Regorafenib diffusion extracellular to periplasm | Regorafenib [extracellular space] <-> Regorafenib [periplasm] | several | - | - | -
Repaglinide Acyl-Beta-D-Glucuronide diffusion extracellular to periplasm | Repaglinide Acyl-Beta-D-Glucuronide [extracellular space] <-> Repaglinide Acyl-Beta-D-Glucuronide [periplasm] | several | - | - | -
Glucuronate transport in via proton symport Repaglinide Acyl-Beta-D-Glucuronide, periplasmatic | H+ [periplasm] + Repaglinide Acyl-Beta-D-Glucuronide [periplasm] -> H+ [cytosol] + Repaglinide Acyl-Beta-D-Glucuronide [cytosol] | several | - | - | -
beta-glucuronidase reaction product export Repaglinide, periplasmatic | Repaglinide [cytosol] -> Repaglinide [periplasm] | several | - | - | -
Repaglinide diffusion extracellular to periplasm | Repaglinide [extracellular space] <-> Repaglinide [periplasm] | several | - | - | -
D-ribose diffusion extracellular to periplasm | D-ribose [extracellular space] <-> D-ribose [periplasm] | several | - | - | -
D-ribose transport via ABC system, periplasmatic | ATP [cytosol] + H2O [cytosol] + D-ribose [periplasm] -> ADP [cytosol] + H+ [cytosol] + phosphate [cytosol] + D-ribose [cytosol] | several | 3.6.3.17 | - | -
D-ribose transport out via ABC system, periplasmatic | ATP [cytosol] + H2O [cytosol] + D-ribose [cytosol] -> ADP [cytosol] + H+ [cytosol] + phosphate [cytosol] + D-ribose [periplasm] | several | - | - | -
L-Rhamnose diffusion extracellular to periplasm | L-Rhamnose [extracellular space] <-> L-Rhamnose [periplasm] | several | - | - | -
L-rhamnose transport via proton symport, periplasmatic | H+ [periplasm] + L-Rhamnose [periplasm] <-> H+ [cytosol] + L-Rhamnose [cytosol] | several | - | - | -
SKF 104557 Carbamyl Glucuronide diffusion extracellular to periplasm | SKF 104557 Carbamyl Glucuronide [extracellular space] <-> SKF 104557 Carbamyl Glucuronide [periplasm] | several | - | - | -
Glucuronate transport in via proton symport SKF 104557 Carbamyl Glucuronide, periplasmatic | H+ [periplasm] + SKF 104557 Carbamyl Glucuronide [periplasm] -> H+ [cytosol] + SKF 104557 Carbamyl Glucuronide [cytosol] | several | - | - | -
beta-glucuronidase reaction product export SKF 104557  (N-Despropyl Ropinirole), periplasmatic | SKF 104557 (N-Despropyl Ropinirole) [cytosol] -> SKF 104557 (N-Despropyl Ropinirole) [periplasm] | several | - | - | -
SKF 104557  (N-Despropyl Ropinirole) diffusion extracellular to periplasm | SKF 104557 (N-Despropyl Ropinirole) [extracellular space] <-> SKF 104557 (N-Despropyl Ropinirole) [periplasm] | several | - | - | -
SKF 96990 Glucuronide diffusion extracellular to periplasm | SKF 96990 Glucuronide [extracellular space] <-> SKF 96990 Glucuronide [periplasm] | several | - | - | -
Glucuronate transport in via proton symport SKF 96990 Glucuronide, periplasmatic | H+ [periplasm] + SKF 96990 Glucuronide [periplasm] -> H+ [cytosol] + SKF 96990 Glucuronide [cytosol] | several | - | - | -
beta-glucuronidase reaction product export SKF 96990, periplasmatic | SKF 96990 [cytosol] -> SKF 96990 [periplasm] | several | - | - | -
SKF 96990 diffusion extracellular to periplasm | SKF 96990 [extracellular space] <-> SKF 96990 [periplasm] | several | - | - | -
SKF 89124 Glucuronide diffusion extracellular to periplasm | SKF 89124 Glucuronide [extracellular space] <-> SKF 89124 Glucuronide [periplasm] | several | - | - | -
Glucuronate transport in via proton symport SKF 89124 Glucuronide, periplasmatic | H+ [periplasm] + SKF 89124 Glucuronide [periplasm] -> H+ [cytosol] + SKF 89124 Glucuronide [cytosol] | several | - | - | -
beta-glucuronidase reaction product export Hydroxy Ropinirole, periplasmatic | Hydroxy Ropinirole [cytosol] -> Hydroxy Ropinirole [periplasm] | several | - | - | -
Hydroxy Ropinirole diffusion extracellular to periplasm | Hydroxy Ropinirole [extracellular space] <-> Hydroxy Ropinirole [periplasm] | several | - | - | -
rosuvastatin-glucuronide diffusion extracellular to periplasm | rosuvastatin-glucuronide [extracellular space] <-> rosuvastatin-glucuronide [periplasm] | several | - | - | -
Glucuronate transport in via proton symport rosuvastatin-glucuronide, periplasmatic | H+ [periplasm] + rosuvastatin-glucuronide [periplasm] -> H+ [cytosol] + rosuvastatin-glucuronide [cytosol] | several | - | - | -
beta-glucuronidase reaction product export rosuvastatin, periplasmatic | rosuvastatin [cytosol] -> rosuvastatin [periplasm] | several | - | - | -
rosuvastatin diffusion extracellular to periplasm | rosuvastatin [extracellular space] <-> rosuvastatin [periplasm] | several | - | - | -
R-6-Hydroxywarfarin Glucuronate diffusion extracellular to periplasm | R-6-Hydroxywarfarin Glucuronate [extracellular space] <-> R-6-Hydroxywarfarin Glucuronate [periplasm] | several | - | - | -
Glucuronate transport in via proton symport R-6-Hydroxywarfarin Glucuronate, periplasmatic | R-6-Hydroxywarfarin Glucuronate [periplasm] + H+ [periplasm] -> R-6-Hydroxywarfarin Glucuronate [cytosol] + H+ [cytosol] | several | - | - | -
beta-glucuronidase reaction product export R-6-Hydroxywarfarin, periplasmatic | R-6-Hydroxywarfarin [cytosol] -> R-6-Hydroxywarfarin [periplasm] | several | - | - | -
R-6-Hydroxywarfarin diffusion extracellular to periplasm | R-6-Hydroxywarfarin [extracellular space] <-> R-6-Hydroxywarfarin [periplasm] | several | - | - | -
R-7-Hydroxy Warfarin Glucuronate diffusion extracellular to periplasm | R-7-Hydroxy Warfarin Glucuronate [extracellular space] <-> R-7-Hydroxy Warfarin Glucuronate [periplasm] | several | - | - | -
Glucuronate transport in via proton symport R-7-Hydroxy Warfarin Glucuronate, periplasmatic | R-7-Hydroxy Warfarin Glucuronate [periplasm] + H+ [periplasm] -> R-7-Hydroxy Warfarin Glucuronate [cytosol] + H+ [cytosol] | several | - | - | -
beta-glucuronidase reaction product export R-7-Hydroxywarfarin, periplasmatic | R-7-Hydroxywarfarin [cytosol] -> R-7-Hydroxywarfarin [periplasm] | several | - | - | -
R-7-Hydroxywarfarin diffusion extracellular to periplasm | R-7-Hydroxywarfarin [extracellular space] <-> R-7-Hydroxywarfarin [periplasm] | several | - | - | -
R-8-Hydroxywarfarin Glucuronate diffusion extracellular to periplasm | R-8-Hydroxywarfarin Glucuronate [extracellular space] <-> R-8-Hydroxywarfarin Glucuronate [periplasm] | several | - | - | -
Glucuronate transport in via proton symport R-8-Hydroxywarfarin Glucuronate, periplasmatic | R-8-Hydroxywarfarin Glucuronate [periplasm] + H+ [periplasm] -> R-8-Hydroxywarfarin Glucuronate [cytosol] + H+ [cytosol] | several | - | - | -
beta-glucuronidase reaction product export R-8-Hydroxywarfarin, periplasmatic | R-8-Hydroxywarfarin [cytosol] -> R-8-Hydroxywarfarin [periplasm] | several | - | - | -
R-8-Hydroxywarfarin diffusion extracellular to periplasm | R-8-Hydroxywarfarin [extracellular space] <-> R-8-Hydroxywarfarin [periplasm] | several | - | - | -
Salicin diffusion extracellular to periplasm | Salicin [extracellular space] <-> Salicin [periplasm] | several | - | - | -
salicin transport via PEP:Pyr PTS, periplasmatic | Phosphoenolpyruvate [cytosol] + Salicin [periplasm] -> Pyruvate [cytosol] + Salicin 6-phosphate [cytosol] | several | - | - | -
D-glucitol diffusion extracellular to periplasm | D-glucitol [extracellular space] <-> D-glucitol [periplasm] | several | - | - | -
D sorbitol transport via PEPPyr PTS, periplasmatic | Phosphoenolpyruvate [cytosol] + D-glucitol [periplasm] -> Pyruvate [cytosol] + D-Sorbitol 6-phosphate [cytosol] | several | - | - | -
D sorbitol transport in via proton symport, periplasmatic | H+ [periplasm] + D-glucitol [periplasm] <-> H+ [cytosol] + D-glucitol [cytosol] | several | - | - | -
beta-glucuronidase reaction product export Sb-611855 (Intermediate Of M3), periplasmatic | Sb-611855 (Intermediate Of M3) [cytosol] -> Sb-611855 (Intermediate Of M3) [periplasm] | several | - | - | -
Sb-611855 (Intermediate Of M3) diffusion extracellular to periplasm | Sb-611855 (Intermediate Of M3) [extracellular space] <-> Sb-611855 (Intermediate Of M3) [periplasm] | several | - | - | -
beta-glucuronidase reaction product export Sb_Y (Intermediate Of M4), periplasmatic | Sb_Y (Intermediate Of M4) [cytosol] -> Sb_Y (Intermediate Of M4) [periplasm] | several | - | - | -
Sb_Y (Intermediate Of M4) diffusion extracellular to periplasm | Sb_Y (Intermediate Of M4) [extracellular space] <-> Sb_Y (Intermediate Of M4) [periplasm] | several | - | - | -

Subsystem: Transport, periplasmatic